Lactobacillus rhamnosus strain Lrh11 (Tjmoutinho/Lactobacillus): Transport
Organism: Lacticaseibacillus rhamnosus
111 reactions and 117 genes.
The model file names no subsystems; reactions are grouped by the subsystem or pathway that their identifiers have in BiGG, VMH, KEGG or MetaCyc, so a group may be only a fragment of its pathway.

1. hydrogenase (ubiquinone-8: 2 protons) (rxn10118_c), EC 1.18.99.1
   2 H+ [cytosol] + H2 [cytosol] + Ubiquinone-8 [cytosol] => 2 H+ [extracellular] + Ubiquinol-8 [cytosol]
   Genes: 47715_._148_._peg_._2314 or 47715_._148_._peg_._264 or 47715_._148_._peg_._265

2. L-methionine R-oxide transport via ABC system (rxn05614_c)
   H2O [cytosol] + ATP [cytosol] + L-methionine R-oxide [extracellular] => ADP [cytosol] + Phosphate [cytosol] + H+ [cytosol] + L-methionine R-oxide [cytosol]
   Genes: (47715_._148_._peg_._1234 or 47715_._148_._peg_._1237 or 47715_._148_._peg_._2305 or 47715_._148_._peg_._297) and 47715_._148_._peg_._1239

3. Lead (Pb+2) ABC transporter (rxn10344_c)
   H2O [cytosol] + ATP [cytosol] + Pb [cytosol] => ADP [cytosol] + Phosphate [cytosol] + H+ [cytosol] + Pb [extracellular]
   Genes: 47715_._148_._peg_._1280 or 47715_._148_._peg_._154 or 47715_._148_._peg_._206

4. glycine transport in/out via proton symport (rxn05582_c), EC 2.A.3.1.-
   Glycine [extracellular] + H+ [extracellular] <=> Glycine [cytosol] + H+ [cytosol]
   Genes: 47715_._148_._peg_._657

5. oligopeptide-transporting ATPase (rxn05542_c), EC 3.6.3.23, 3.A.1.5.-
   H2O [cytosol] + ATP [cytosol] + L-alanylglycine [extracellular] => ADP [cytosol] + Phosphate [cytosol] + H+ [cytosol] + L-alanylglycine [cytosol]
   Genes: (47715_._148_._peg_._1432 or 47715_._148_._peg_._2502 or 47715_._148_._peg_._438) or (47715_._148_._peg_._1434 or 47715_._148_._peg_._2499 or 47715_._148_._peg_._436) or (47715_._148_._peg_._1431 or 47715_._148_._peg_._2501 or 47715_._148_._peg_._437) or (47715_._148_._peg_._1265 or 47715_._148_._peg_._1435 or 47715_._148_._peg_._1671 or 47715_._148_._peg_._434 or 47715_._148_._peg_._867 or 47715_._148_._peg_._93)

6. Dipeptide transport via ABC system (ala-thr) (rxn05545_c), EC 3.A.1.5.-
   H2O [cytosol] + ATP [cytosol] + ala-L-Thr-L [extracellular] => ADP [cytosol] + Phosphate [cytosol] + H+ [cytosol] + ala-L-Thr-L [cytosol]
   Genes: (47715_._148_._peg_._1432 or 47715_._148_._peg_._2502 or 47715_._148_._peg_._438) or (47715_._148_._peg_._1434 or 47715_._148_._peg_._2499 or 47715_._148_._peg_._436) or (47715_._148_._peg_._1431 or 47715_._148_._peg_._2501 or 47715_._148_._peg_._437) or (47715_._148_._peg_._1265 or 47715_._148_._peg_._1435 or 47715_._148_._peg_._1671 or 47715_._148_._peg_._434 or 47715_._148_._peg_._867 or 47715_._148_._peg_._93)

7. Dipeptide transport via ABC system (ala-glu) (rxn05541_c), EC 3.A.1.5.-
   H2O [cytosol] + ATP [cytosol] + ala-L-glu-L [extracellular] => ADP [cytosol] + Phosphate [cytosol] + H+ [cytosol] + ala-L-glu-L [cytosol]
   Genes: (47715_._148_._peg_._1432 or 47715_._148_._peg_._2502 or 47715_._148_._peg_._438) or (47715_._148_._peg_._1434 or 47715_._148_._peg_._2499 or 47715_._148_._peg_._436) or (47715_._148_._peg_._1431 or 47715_._148_._peg_._2501 or 47715_._148_._peg_._437) or (47715_._148_._peg_._1265 or 47715_._148_._peg_._1435 or 47715_._148_._peg_._1671 or 47715_._148_._peg_._434 or 47715_._148_._peg_._867 or 47715_._148_._peg_._93)

8. salicin transport via PEP:Pyr PTS (rxn05647_c)
   Phosphoenolpyruvate [cytosol] + Salicin [extracellular] <=> Pyruvate [cytosol] + Salicin-6P [cytosol]
   Genes: (47715_._148_._peg_._1091 or 47715_._148_._peg_._2544 or 47715_._148_._peg_._309) and (47715_._148_._peg_._1091 or 47715_._148_._peg_._2544 or 47715_._148_._peg_._309) and (47715_._148_._peg_._1091 or 47715_._148_._peg_._2544 or 47715_._148_._peg_._309) and 47715_._148_._peg_._2135

9. D-glucosamine transport via PEP:Pyr PTS (rxn05569_c)
   Phosphoenolpyruvate [cytosol] + GLUM [extracellular] <=> Pyruvate [cytosol] + D-Glucosamine phosphate [cytosol]
   Genes: 47715_._148_._peg_._2135

10. D-fructose transport via PEP:Pyr PTS (rxn05560_c)
   Phosphoenolpyruvate [cytosol] + D-Fructose [extracellular] <=> Pyruvate [cytosol] + D-fructose-1-phosphate [cytosol]
   Genes: 47715_._148_._peg_._2135 and 47715_._148_._peg_._996 and 47715_._148_._peg_._996 and 47715_._148_._peg_._996

11. mannitol transport via PEP:Pyr PTS (rxn05617_c)
   Phosphoenolpyruvate [cytosol] + D-Mannitol [extracellular] <=> Pyruvate [cytosol] + D-mannitol-1-phosphate [cytosol]
   Genes: 47715_._148_._peg_._2135 and 47715_._148_._peg_._2550 and 47715_._148_._peg_._2552 and 47715_._148_._peg_._2552

12. maltose transport via PEP:Pyr PTS (rxn05607_c)
   Phosphoenolpyruvate [cytosol] + Maltose [extracellular] <=> Pyruvate [cytosol] + maltose-6-phosphate [cytosol]
   Genes: 47715_._148_._peg_._2135 and 47715_._148_._peg_._2226 and 47715_._148_._peg_._2226

13. sucrose transport via PEP:Pyr PTS (rxn05655_c)
   Phosphoenolpyruvate [cytosol] + Sucrose [extracellular] <=> Pyruvate [cytosol] + 6-Phosphosucrose [cytosol]
   Genes: 47715_._148_._peg_._2135 and 47715_._148_._peg_._396 and 47715_._148_._peg_._396

14. Galactitol transport via PEP:Pyr PTS (rxn05567_c)
   Phosphoenolpyruvate [cytosol] + Dulcose [extracellular] <=> Pyruvate [cytosol] + Galactitol 1-phosphate [cytosol]
   Genes: (47715_._148_._peg_._1624 or 47715_._148_._peg_._2174) and 47715_._148_._peg_._2135 and 47715_._148_._peg_._2173 and 47715_._148_._peg_._810

15. N-Acetyl-D-glucosamine transport via PEP:Pyr PTS (rxn05485_c)
   Phosphoenolpyruvate [cytosol] + N-Acetyl-D-glucosamine [extracellular] <=> Pyruvate [cytosol] + N-Acetyl-D-glucosamine 6-phosphate [cytosol]
   Genes: 47715_._148_._peg_._2135

16. arbutin transport via PEP:Pyr PTS (rxn05501_c)
   Phosphoenolpyruvate [cytosol] + Ursin [extracellular] <=> Pyruvate [cytosol] + Arbutin-6P [cytosol]
   Genes: (47715_._148_._peg_._1091 or 47715_._148_._peg_._2544 or 47715_._148_._peg_._309) and (47715_._148_._peg_._1091 or 47715_._148_._peg_._2544 or 47715_._148_._peg_._309) and (47715_._148_._peg_._1091 or 47715_._148_._peg_._2544 or 47715_._148_._peg_._309) and 47715_._148_._peg_._2135

17. Lactose transport via PEP:Pyr PTS (rxn10865_c)
   Phosphoenolpyruvate [cytosol] + LACT [extracellular] <=> Pyruvate [cytosol] + Lactose-6-phosphate [cytosol]
   Genes: (47715_._148_._peg_._1496 or 47715_._148_._peg_._2895 or 47715_._148_._peg_._896) or (47715_._148_._peg_._1498 or 47715_._148_._peg_._894) or (47715_._148_._peg_._1496 or 47715_._148_._peg_._2895 or 47715_._148_._peg_._896)

18. D-sorbitol transport via PEP:Pyr PTS (rxn10184_c)
   Phosphoenolpyruvate [cytosol] + Sorbitol [extracellular] <=> Pyruvate [cytosol] + Sorbitol 6-phosphate [cytosol]
   Genes: 47715_._148_._peg_._1586 and 47715_._148_._peg_._1588 and 47715_._148_._peg_._2135

19. D-mannose transport via PEP:Pyr PTS (rxn05610_c)
   Phosphoenolpyruvate [cytosol] + D-Mannose [extracellular] <=> Pyruvate [cytosol] + D-mannose-6-phosphate [cytosol]
   Genes: 47715_._148_._peg_._1705 or ((47715_._148_._peg_._1617 or 47715_._148_._peg_._1707) and (47715_._148_._peg_._1617 or 47715_._148_._peg_._1707) and 47715_._148_._peg_._1706 and 47715_._148_._peg_._2135)

20. D-glucose transport via PEP:Pyr PTS (rxn05226_c)
   D-Glucose [extracellular] + Phosphoenolpyruvate [cytosol] <=> Pyruvate [cytosol] + D-glucose-6-phosphate [cytosol]
   Genes: 47715_._148_._peg_._2135 or (47715_._148_._peg_._2226 and 47715_._148_._peg_._2226)

21. trehalose transport via PEP:Pyr PTS (rxn02005_c)
   Phosphoenolpyruvate [cytosol] + TRHL [extracellular] <=> Pyruvate [cytosol] + Trehalose 6-phosphate [cytosol]
   Genes: 47715_._148_._peg_._1456 and 47715_._148_._peg_._1456 and 47715_._148_._peg_._2135

22. cellobiose transport via PEP:Pyr PTS (rxn05518_c)
   Phosphoenolpyruvate [cytosol] + CELB [extracellular] <=> Pyruvate [cytosol] + cellobiose 6-phoshate [cytosol]
   Genes: ((47715_._148_._peg_._129 or 47715_._148_._peg_._1692 or 47715_._148_._peg_._2183 or 47715_._148_._peg_._2262 or 47715_._148_._peg_._423 or 47715_._148_._peg_._788) and (47715_._148_._peg_._131 or 47715_._148_._peg_._1695 or 47715_._148_._peg_._2177 or 47715_._148_._peg_._2263 or 47715_._148_._peg_._427)) or (47715_._148_._peg_._132 or 47715_._148_._peg_._1694 or 47715_._148_._peg_._2178 or 47715_._148_._peg_._2261 or 47715_._148_._peg_._2360 or 47715_._148_._peg_._790)

23. Cadmium-translocating P-type ATPase (rxn05516_c), EC 3.6.3.3, 3.6.3.46, 3.A.3.-.-
   H2O [cytosol] + ATP [cytosol] + Cd2+ [cytosol] => ADP [cytosol] + Phosphate [cytosol] + H+ [cytosol] + Cd2+ [extracellular]
   Genes: 47715_._148_._peg_._1280 or 47715_._148_._peg_._154 or 47715_._148_._peg_._206

24. ATP phosphohydrolase (glycerol-3-phosphate-importing) (rxn05158_c), EC 3.6.3.20, 7.6.2.j
   H2O [cytosol] + ATP [cytosol] + Glycerol-3-phosphate [extracellular] => ADP [cytosol] + Phosphate [cytosol] + H+ [cytosol] + Glycerol-3-phosphate [cytosol]
   Genes: 47715_._148_._peg_._1640 or 47715_._148_._peg_._1638 or 47715_._148_._peg_._1639

25. H2Ot5 (rxn05319_c)
   H2O [cytosol] => H2O [extracellular]

26. oligopeptide-transporting ATPase (rxn05539_c), EC 3.6.3.23, 3.A.1.5.-
   H2O [cytosol] + ATP [cytosol] + Cys-Gly [extracellular] => ADP [cytosol] + Phosphate [cytosol] + H+ [cytosol] + Cys-Gly [cytosol]
   Genes: (47715_._148_._peg_._1432 or 47715_._148_._peg_._2502 or 47715_._148_._peg_._438) or (47715_._148_._peg_._1434 or 47715_._148_._peg_._2499 or 47715_._148_._peg_._436) or (47715_._148_._peg_._1431 or 47715_._148_._peg_._2501 or 47715_._148_._peg_._437) or (47715_._148_._peg_._1265 or 47715_._148_._peg_._1435 or 47715_._148_._peg_._1671 or 47715_._148_._peg_._434 or 47715_._148_._peg_._867 or 47715_._148_._peg_._93)

27. D-gluconate transport via proton symport, reversible (rxn05571_c)
   H+ [extracellular] + GLCN [extracellular] <=> H+ [cytosol] + GLCN [cytosol]
   Genes: 47715_._148_._peg_._20

28. Ammonia transport via diffusion (rxn05466_c)
   NH3 [extracellular] <=> NH3 [cytosol]
   Genes: 47715_._148_._peg_._1481

29. hexanesulfonate transport via ABC system (rxn05585_c)
   H2O [cytosol] + ATP [cytosol] + hexanesulfonate [extracellular] => ADP [cytosol] + Phosphate [cytosol] + H+ [cytosol] + hexanesulfonate [cytosol]
   Genes: 47715_._148_._peg_._2001

30. iron (II) transport via ABC system (rxn05555_c)
   H2O [cytosol] + ATP [cytosol] + Fe2+ [extracellular] => ADP [cytosol] + Phosphate [cytosol] + H+ [cytosol] + Fe2+ [cytosol]
   Genes: 47715_._148_._peg_._2077

31. oligopeptide-transporting ATPase (rxn05535_c), EC 3.6.3.23, 3.A.1.5.-
   H2O [cytosol] + ATP [cytosol] + Gly-Met [extracellular] => ADP [cytosol] + Phosphate [cytosol] + H+ [cytosol] + Gly-Met [cytosol]
   Genes: (47715_._148_._peg_._1432 or 47715_._148_._peg_._2502 or 47715_._148_._peg_._438) or (47715_._148_._peg_._1434 or 47715_._148_._peg_._2499 or 47715_._148_._peg_._436) or (47715_._148_._peg_._1431 or 47715_._148_._peg_._2501 or 47715_._148_._peg_._437) or (47715_._148_._peg_._1265 or 47715_._148_._peg_._1435 or 47715_._148_._peg_._1671 or 47715_._148_._peg_._434 or 47715_._148_._peg_._867 or 47715_._148_._peg_._93)

32. phosphate-transporting ATPase (rxn05145_c), EC 3.6.3.27, 3.A.1.7.-, 7.3.2.1
   H2O [cytosol] + ATP [cytosol] + Phosphate [extracellular] <=> ADP [cytosol] + 2 Phosphate [cytosol] + H+ [cytosol]
   Genes: (47715_._148_._peg_._568 or 47715_._148_._peg_._934) and (47715_._148_._peg_._571 or 47715_._148_._peg_._572) and 47715_._148_._peg_._569 and 47715_._148_._peg_._570

33. nonpolar-amino-acid-transporting ATPase (rxn05219_c), EC 3.6.3.22
   H2O [cytosol] + ATP [cytosol] + L-Methionine [extracellular] => ADP [cytosol] + Phosphate [cytosol] + L-Methionine [cytosol] + H+ [cytosol]
   Genes: (47715_._148_._peg_._1234 or 47715_._148_._peg_._1237 or 47715_._148_._peg_._2305 or 47715_._148_._peg_._297) and 47715_._148_._peg_._1239

34. cytochrome oxidase bo3 (ubiquinol-8: 2.5 protons) (rxn10113_c)
   0.5 O2 [cytosol] + 2.5 H+ [cytosol] + Ubiquinol-8 [cytosol] => H2O [cytosol] + 2.5 H+ [extracellular] + Ubiquinone-8 [cytosol]
   Genes: (47715_._148_._peg_._2313 or 47715_._148_._peg_._264 or 47715_._148_._peg_._265) and (47715_._148_._peg_._2314 or 47715_._148_._peg_._264 or 47715_._148_._peg_._265)

35. Choline ABC transport (rxn05184_c)
   H2O [cytosol] + ATP [cytosol] + Choline sulfate [extracellular] => ADP [cytosol] + Phosphate [cytosol] + H+ [cytosol] + Choline sulfate [cytosol]
   Genes: 47715_._148_._peg_._207

36. zinc transport via ABC system (rxn05150_c), EC 3.A.1.15.-, 7.2.2.s
   H2O [cytosol] + ATP [cytosol] + Zn2+ [extracellular] => ADP [cytosol] + Phosphate [cytosol] + Zn2+ [cytosol] + H+ [cytosol]
   Genes: 47715_._148_._peg_._18

37. choline transport via ABC system (rxn05159_c)
   H2O [cytosol] + ATP [cytosol] + Choline [extracellular] => ADP [cytosol] + Phosphate [cytosol] + H+ [cytosol] + Choline [cytosol]
   Genes: 47715_._148_._peg_._207

38. oligopeptide-transporting ATPase (rxn05533_c), EC 3.6.3.23, 3.A.1.5.-
   H2O [cytosol] + ATP [cytosol] + ala-L-asp-L [extracellular] => ADP [cytosol] + Phosphate [cytosol] + H+ [cytosol] + ala-L-asp-L [cytosol]
   Genes: (47715_._148_._peg_._1432 or 47715_._148_._peg_._2502 or 47715_._148_._peg_._438) or (47715_._148_._peg_._1434 or 47715_._148_._peg_._2499 or 47715_._148_._peg_._436) or (47715_._148_._peg_._1431 or 47715_._148_._peg_._2501 or 47715_._148_._peg_._437) or (47715_._148_._peg_._1265 or 47715_._148_._peg_._1435 or 47715_._148_._peg_._1671 or 47715_._148_._peg_._434 or 47715_._148_._peg_._867 or 47715_._148_._peg_._93)

39. melibiose transport in via symport (rxn05612_c)
   H+ [extracellular] + Melibiose [extracellular] <=> H+ [cytosol] + Melibiose [cytosol]
   Genes: 47715_._148_._peg_._2083

40. ethanesulfonate transport via ABC system (rxn05552_c)
   H2O [cytosol] + ATP [cytosol] + ethanesulfonate [extracellular] => ADP [cytosol] + Phosphate [cytosol] + H+ [cytosol] + ethanesulfonate [cytosol]
   Genes: 47715_._148_._peg_._2001

41. ATP phosphohydrolase (taurine-importing) (rxn05172_c), EC 3.6.3.36, 3.A.1.17.-
   H2O [cytosol] + ATP [cytosol] + Taurine [extracellular] => ADP [cytosol] + Phosphate [cytosol] + H+ [cytosol] + Taurine [cytosol]
   Genes: 47715_._148_._peg_._2001

42. Gly-Phe ABC transporters (rxn12850_c), EC 3.A.1.5.-
   H2O [cytosol] + ATP [cytosol] + Gly-Phe [extracellular] => ADP [cytosol] + Phosphate [cytosol] + H+ [cytosol] + Gly-Phe [cytosol]
   Genes: (47715_._148_._peg_._1432 or 47715_._148_._peg_._2502 or 47715_._148_._peg_._438) or (47715_._148_._peg_._1434 or 47715_._148_._peg_._2499 or 47715_._148_._peg_._436) or (47715_._148_._peg_._1431 or 47715_._148_._peg_._2501 or 47715_._148_._peg_._437) or (47715_._148_._peg_._1265 or 47715_._148_._peg_._1435 or 47715_._148_._peg_._1671 or 47715_._148_._peg_._434 or 47715_._148_._peg_._867 or 47715_._148_._peg_._93)

43. D-serine transport via proton symport (rxn05649_c), EC 2.A.3.1.-
   H+ [extracellular] + D-Serine [extracellular] <=> H+ [cytosol] + D-Serine [cytosol]
   Genes: 47715_._148_._peg_._657

44. SERt2 (rxn05307_c), EC 2.A.42.-.-
   L-Serine [extracellular] + H+ [extracellular] <=> L-Serine [cytosol] + H+ [cytosol]
   Genes: 47715_._148_._peg_._657

45. D-xylose transport in via proton symport (rxn05671_c)
   H+ [extracellular] + Xylose [extracellular] <=> H+ [cytosol] + Xylose [cytosol]
   Genes: 47715_._148_._peg_._2248

46. D-methionine transport via ABC system (rxn05183_c), EC 7.4.2.j
   H2O [cytosol] + ATP [cytosol] + D-Methionine [extracellular] => ADP [cytosol] + Phosphate [cytosol] + H+ [cytosol] + D-Methionine [cytosol]
   Genes: (47715_._148_._peg_._1234 or 47715_._148_._peg_._1237 or 47715_._148_._peg_._2305 or 47715_._148_._peg_._297) and 47715_._148_._peg_._1239

47. Butyro-betaine ABC transport (rxn05193_c)
   H2O [cytosol] + ATP [cytosol] + Butyro-betaine [extracellular] => ADP [cytosol] + Phosphate [cytosol] + H+ [cytosol] + Butyro-betaine [cytosol]
   Genes: (47715_._148_._peg_._1825 or 47715_._148_._peg_._345) and (47715_._148_._peg_._1826 or 47715_._148_._peg_._346) and (47715_._148_._peg_._1826 or 47715_._148_._peg_._347)

48. Gly-Cys ABC transporters (rxn12848_c), EC 3.A.1.5.-
   H2O [cytosol] + ATP [cytosol] + Gly-Cys [extracellular] => ADP [cytosol] + Phosphate [cytosol] + H+ [cytosol] + Gly-Cys [cytosol]
   Genes: (47715_._148_._peg_._1432 or 47715_._148_._peg_._2502 or 47715_._148_._peg_._438) or (47715_._148_._peg_._1434 or 47715_._148_._peg_._2499 or 47715_._148_._peg_._436) or (47715_._148_._peg_._1431 or 47715_._148_._peg_._2501 or 47715_._148_._peg_._437) or (47715_._148_._peg_._1265 or 47715_._148_._peg_._1435 or 47715_._148_._peg_._1671 or 47715_._148_._peg_._434 or 47715_._148_._peg_._867 or 47715_._148_._peg_._93)

49. Xanthine ion-coupled transport (rxn05202_c), EC 2.A.40.-.-
   H+ [extracellular] + XAN [extracellular] <=> H+ [cytosol] + XAN [cytosol]
   Genes: 47715_._148_._peg_._1107

50. oligopeptide-transporting ATPase (rxn05547_c), EC 3.6.3.23, 3.A.1.5.-
   H2O [cytosol] + ATP [cytosol] + Gly-Gln [extracellular] => ADP [cytosol] + Phosphate [cytosol] + H+ [cytosol] + Gly-Gln [cytosol]
   Genes: (47715_._148_._peg_._1432 or 47715_._148_._peg_._2502 or 47715_._148_._peg_._438) or (47715_._148_._peg_._1434 or 47715_._148_._peg_._2499 or 47715_._148_._peg_._436) or (47715_._148_._peg_._1431 or 47715_._148_._peg_._2501 or 47715_._148_._peg_._437) or (47715_._148_._peg_._1265 or 47715_._148_._peg_._1435 or 47715_._148_._peg_._1671 or 47715_._148_._peg_._434 or 47715_._148_._peg_._867 or 47715_._148_._peg_._93)

51. riboflavin transport in via proton symport (rxn05645_c)
   H+ [extracellular] + Riboflavin [extracellular] <=> H+ [cytosol] + Riboflavin [cytosol]
   Genes: 47715_._148_._peg_._1020

52. ATP phosphohydrolase (disaccharide-importing) (rxn05608_c), EC 3.6.3.18
   H2O [cytosol] + ATP [cytosol] + Amylotriose [extracellular] => ADP [cytosol] + Phosphate [cytosol] + H+ [cytosol] + Amylotriose [cytosol]
   Genes: 47715_._148_._peg_._616

53. D-alanine transport via proton symport (rxn05494_c), EC 2.A.3.1.-
   H+ [extracellular] + D-Alanine [extracellular] <=> H+ [cytosol] + D-Alanine [cytosol]
   Genes: 47715_._148_._peg_._657 or 47715_._148_._peg_._657

54. monosaccharide-transporting ATPase (rxn05549_c), EC 3.6.3.17
   H2O [cytosol] + ATP [cytosol] + Thyminose [extracellular] => ADP [cytosol] + Phosphate [cytosol] + H+ [cytosol] + Thyminose [cytosol]
   Genes: 47715_._148_._peg_._845 and 47715_._148_._peg_._846 and 47715_._148_._peg_._847

55. Maltose-ABC transport (rxn05170_c), EC 3.6.3.18, 3.6.3.19, 3.A.1.1.-
   H2O [cytosol] + ATP [cytosol] + Maltose [extracellular] => ADP [cytosol] + Phosphate [cytosol] + H+ [cytosol] + Maltose [cytosol]
   Genes: 47715_._148_._peg_._616

56. Isethionate transport via ABC system (rxn05594_c)
   H2O [cytosol] + ATP [cytosol] + Isethionate [extracellular] => ADP [cytosol] + Phosphate [cytosol] + H+ [cytosol] + Isethionate [cytosol]
   Genes: 47715_._148_._peg_._2001

57. butanesulfonate transport via ABC system (rxn05512_c)
   H2O [cytosol] + ATP [cytosol] + butanesulfonate [extracellular] => ADP [cytosol] + Phosphate [cytosol] + H+ [cytosol] + butanesulfonate [cytosol]
   Genes: 47715_._148_._peg_._2001

58. L-lysine reversible transport via proton symport (rxn09674_c)
   L-Lysine [extracellular] + H+ [extracellular] <=> L-Lysine [cytosol] + H+ [cytosol]
   Genes: 47715_._148_._peg_._2648 or 47715_._148_._peg_._759

59. Glycine betaine transport via ABC system (rxn05181_c), EC 3.A.1.12.-
   H2O [cytosol] + ATP [cytosol] + BET [extracellular] => ADP [cytosol] + Phosphate [cytosol] + H+ [cytosol] + BET [cytosol]
   Genes: ((47715_._148_._peg_._1825 or 47715_._148_._peg_._345) and (47715_._148_._peg_._1826 or 47715_._148_._peg_._346) and (47715_._148_._peg_._1826 or 47715_._148_._peg_._347)) or (47715_._148_._peg_._1825 or 47715_._148_._peg_._345)

60. Gly-Try ABC transporters (rxn12851_c), EC 3.A.1.5.-
   H2O [cytosol] + ATP [cytosol] + Gly-Tyr [extracellular] => ADP [cytosol] + Phosphate [cytosol] + H+ [cytosol] + Gly-Tyr [cytosol]
   Genes: (47715_._148_._peg_._1432 or 47715_._148_._peg_._2502 or 47715_._148_._peg_._438) or (47715_._148_._peg_._1434 or 47715_._148_._peg_._2499 or 47715_._148_._peg_._436) or (47715_._148_._peg_._1431 or 47715_._148_._peg_._2501 or 47715_._148_._peg_._437) or (47715_._148_._peg_._1265 or 47715_._148_._peg_._1435 or 47715_._148_._peg_._1671 or 47715_._148_._peg_._434 or 47715_._148_._peg_._867 or 47715_._148_._peg_._93)

61. ATP phosphohydrolase (ferric-ion-transporting) (rxn05195_c), EC 3.6.3.30, 7.2.2.e
   H2O [cytosol] + ATP [cytosol] + fe3 [extracellular] => ADP [cytosol] + Phosphate [cytosol] + H+ [cytosol] + fe3 [cytosol]

62. Proton sodium antiport (rxn05209_c)
   H+ [cytosol] + Na+ [extracellular] <=> H+ [extracellular] + Na+ [cytosol]
   Genes: 47715_._148_._peg_._2395 or 47715_._148_._peg_._1471 or 47715_._148_._peg_._1471

63. manganese transport in via proton symport (rxn05618_c), EC 2.A.55.-.-
   Mn2+ [extracellular] + H+ [extracellular] => Mn2+ [cytosol] + H+ [cytosol]
   Genes: 47715_._148_._peg_._1972 or 47715_._148_._peg_._2460

64. cobalt transport in/out via permease (no H+) (rxn10474_c)
   Co2+ [cytosol] <=> Co2+ [extracellular]
   Genes: 47715_._148_._peg_._1569 or 47715_._148_._peg_._540

65. arsenobetaine transport in via ABC system (rxn05504_c)
   H2O [cytosol] + ATP [cytosol] + ARSENOBETAINE [extracellular] => ADP [cytosol] + Phosphate [cytosol] + H+ [cytosol] + ARSENOBETAINE [cytosol]
   Genes: (47715_._148_._peg_._1825 or 47715_._148_._peg_._345) and (47715_._148_._peg_._1826 or 47715_._148_._peg_._346) and (47715_._148_._peg_._1826 or 47715_._148_._peg_._347)

66. L-methionine S-oxide transport via ABC system (rxn05613_c)
   H2O [cytosol] + ATP [cytosol] + L-Methionine S-oxide [extracellular] => ADP [cytosol] + Phosphate [cytosol] + H+ [cytosol] + L-Methionine S-oxide [cytosol]
   Genes: (47715_._148_._peg_._1234 or 47715_._148_._peg_._1237 or 47715_._148_._peg_._2305 or 47715_._148_._peg_._297) and 47715_._148_._peg_._1239

67. Mercury (Hg+2) ABC transporter (rxn10343_c)
   H2O [cytosol] + ATP [cytosol] + Hg2+ [cytosol] => ADP [cytosol] + Phosphate [cytosol] + H+ [cytosol] + Hg2+ [extracellular]
   Genes: 47715_._148_._peg_._1280 or 47715_._148_._peg_._154 or 47715_._148_._peg_._206

68. oligopeptide-transporting ATPase (rxn05544_c), EC 3.6.3.23, 3.A.1.5.-
   H2O [cytosol] + ATP [cytosol] + Ala-Leu [extracellular] => ADP [cytosol] + Phosphate [cytosol] + H+ [cytosol] + Ala-Leu [cytosol]
   Genes: (47715_._148_._peg_._1432 or 47715_._148_._peg_._2502 or 47715_._148_._peg_._438) or (47715_._148_._peg_._1434 or 47715_._148_._peg_._2499 or 47715_._148_._peg_._436) or (47715_._148_._peg_._1431 or 47715_._148_._peg_._2501 or 47715_._148_._peg_._437) or (47715_._148_._peg_._1265 or 47715_._148_._peg_._1435 or 47715_._148_._peg_._1671 or 47715_._148_._peg_._434 or 47715_._148_._peg_._867 or 47715_._148_._peg_._93)

69. cysteate transport via ABC system (rxn05599_c)
   H2O [cytosol] + ATP [cytosol] + L-Cysteate [extracellular] => ADP [cytosol] + Phosphate [cytosol] + H+ [cytosol] + L-Cysteate [cytosol]
   Genes: 47715_._148_._peg_._2001

70. oligopeptide-transporting ATPase (rxn05537_c), EC 3.6.3.23
   H2O [cytosol] + ATP [cytosol] + gly-asp-L [extracellular] => ADP [cytosol] + Phosphate [cytosol] + H+ [cytosol] + gly-asp-L [cytosol]
   Genes: (47715_._148_._peg_._1432 or 47715_._148_._peg_._2502 or 47715_._148_._peg_._438) or (47715_._148_._peg_._1434 or 47715_._148_._peg_._2499 or 47715_._148_._peg_._436) or (47715_._148_._peg_._1431 or 47715_._148_._peg_._2501 or 47715_._148_._peg_._437) or (47715_._148_._peg_._1265 or 47715_._148_._peg_._1435 or 47715_._148_._peg_._1671 or 47715_._148_._peg_._434 or 47715_._148_._peg_._867 or 47715_._148_._peg_._93)

71. MOPS transport via ABC system (rxn05620_c)
   H2O [cytosol] + ATP [cytosol] + MOPS [extracellular] => ADP [cytosol] + Phosphate [cytosol] + H+ [cytosol] + MOPS [cytosol]
   Genes: 47715_._148_._peg_._2001

72. cytochrome oxidase bd (menaquinol-8: 2 protons) (rxn10806_c)
   0.5 O2 [cytosol] + 2 H+ [cytosol] + Menaquinol 8 [cytosol] => H2O [cytosol] + 2 H+ [extracellular] + Menaquinone 8 [cytosol]
   Genes: (47715_._148_._peg_._2314 or 47715_._148_._peg_._264 or 47715_._148_._peg_._265) or (47715_._148_._peg_._2313 or 47715_._148_._peg_._264 or 47715_._148_._peg_._265)

73. Crotono-betaine ABC transport (rxn05192_c)
   H2O [cytosol] + ATP [cytosol] + crotonobetaine [extracellular] => ADP [cytosol] + Phosphate [cytosol] + H+ [cytosol] + crotonobetaine [cytosol]
   Genes: (47715_._148_._peg_._1825 or 47715_._148_._peg_._345) and (47715_._148_._peg_._1826 or 47715_._148_._peg_._346) and (47715_._148_._peg_._1826 or 47715_._148_._peg_._347)

74. sulfoacetate transport via ABC system (rxn05656_c)
   H2O [cytosol] + ATP [cytosol] + Sulfoacetate [extracellular] => ADP [cytosol] + Phosphate [cytosol] + H+ [cytosol] + Sulfoacetate [cytosol]
   Genes: 47715_._148_._peg_._2001

75. Dipeptide transport via ABC system (gly-pro-L) (rxn05538_c), EC 3.A.1.5.-
   H2O [cytosol] + ATP [cytosol] + gly-pro-L [extracellular] => ADP [cytosol] + Phosphate [cytosol] + H+ [cytosol] + gly-pro-L [cytosol]
   Genes: (47715_._148_._peg_._1432 or 47715_._148_._peg_._2502 or 47715_._148_._peg_._438) or (47715_._148_._peg_._1434 or 47715_._148_._peg_._2499 or 47715_._148_._peg_._436) or (47715_._148_._peg_._1431 or 47715_._148_._peg_._2501 or 47715_._148_._peg_._437) or (47715_._148_._peg_._1265 or 47715_._148_._peg_._1435 or 47715_._148_._peg_._1671 or 47715_._148_._peg_._434 or 47715_._148_._peg_._867 or 47715_._148_._peg_._93)

76. maltohexaose transport via ABC system (rxn10174_c)
   H2O [cytosol] + ATP [cytosol] + Maltohexaose [extracellular] => ADP [cytosol] + Phosphate [cytosol] + H+ [cytosol] + Maltohexaose [cytosol]
   Genes: 47715_._148_._peg_._616

77. Gly-Leu ABC transporters (rxn12849_c), EC 3.A.1.5.-
   H2O [cytosol] + ATP [cytosol] + Gly-Leu [extracellular] => ADP [cytosol] + Phosphate [cytosol] + H+ [cytosol] + Gly-Leu [cytosol]
   Genes: (47715_._148_._peg_._1432 or 47715_._148_._peg_._2502 or 47715_._148_._peg_._438) or (47715_._148_._peg_._1434 or 47715_._148_._peg_._2499 or 47715_._148_._peg_._436) or (47715_._148_._peg_._1431 or 47715_._148_._peg_._2501 or 47715_._148_._peg_._437) or (47715_._148_._peg_._1265 or 47715_._148_._peg_._1435 or 47715_._148_._peg_._1671 or 47715_._148_._peg_._434 or 47715_._148_._peg_._867 or 47715_._148_._peg_._93)

78. ABC-type manganese permease complex (rxn05149_c), EC 3.6.3.35, 3.A.1.15.-, 7.2.2.c
   H2O [cytosol] + ATP [cytosol] + Mn2+ [extracellular] => ADP [cytosol] + Phosphate [cytosol] + Mn2+ [cytosol] + H+ [cytosol]
   Genes: 47715_._148_._peg_._1980 and 47715_._148_._peg_._1981 and 47715_._148_._peg_._1982

79. O2 transport via diffusion (rxn05468_c)
   O2 [extracellular] <=> O2 [cytosol]

80. Dipeptide transport via ABC system (gly-glu) (rxn05534_c)
   H2O [cytosol] + ATP [cytosol] + gly-glu-L [extracellular] => ADP [cytosol] + Phosphate [cytosol] + H+ [cytosol] + gly-glu-L [cytosol]
   Genes: (47715_._148_._peg_._1432 or 47715_._148_._peg_._2502 or 47715_._148_._peg_._438) or (47715_._148_._peg_._1434 or 47715_._148_._peg_._2499 or 47715_._148_._peg_._436) or (47715_._148_._peg_._1431 or 47715_._148_._peg_._2501 or 47715_._148_._peg_._437) or (47715_._148_._peg_._1265 or 47715_._148_._peg_._1435 or 47715_._148_._peg_._1671 or 47715_._148_._peg_._434 or 47715_._148_._peg_._867 or 47715_._148_._peg_._93)

81. methanesulfonate transport via ABC system (rxn05621_c)
   H2O [cytosol] + ATP [cytosol] + methanesulfonate [extracellular] => ADP [cytosol] + Phosphate [cytosol] + H+ [cytosol] + methanesulfonate [cytosol]
   Genes: 47715_._148_._peg_._2001

82. oligopeptide-transporting ATPase (rxn05540_c), EC 3.6.3.23, 3.A.1.5.-
   H2O [cytosol] + ATP [cytosol] + Ala-Gln [extracellular] => ADP [cytosol] + Phosphate [cytosol] + H+ [cytosol] + Ala-Gln [cytosol]
   Genes: (47715_._148_._peg_._1432 or 47715_._148_._peg_._2502 or 47715_._148_._peg_._438) or (47715_._148_._peg_._1434 or 47715_._148_._peg_._2499 or 47715_._148_._peg_._436) or (47715_._148_._peg_._1431 or 47715_._148_._peg_._2501 or 47715_._148_._peg_._437) or (47715_._148_._peg_._1265 or 47715_._148_._peg_._1435 or 47715_._148_._peg_._1671 or 47715_._148_._peg_._434 or 47715_._148_._peg_._867 or 47715_._148_._peg_._93)

83. Uracil permease (rxn05197_c), EC 2.A.40.-.-
   H+ [extracellular] + Uracil [extracellular] <=> H+ [cytosol] + Uracil [cytosol]
   Genes: 47715_._148_._peg_._2789

84. ATP phosphohydrolase (polar-amino-acid-importing) (rxn05155_c), EC 3.6.3.21, 7.4.2.1
   H2O [cytosol] + ATP [cytosol] + L-Glutamine [extracellular] => ADP [cytosol] + Phosphate [cytosol] + L-Glutamine [cytosol] + H+ [cytosol]
   Genes: 47715_._148_._peg_._2520 or 47715_._148_._peg_._490

85. Dipeptide transport via ABC system (met-ala) (rxn05536_c), EC 3.A.1.5.-
   H2O [cytosol] + ATP [cytosol] + met-L-ala-L [extracellular] => ADP [cytosol] + Phosphate [cytosol] + H+ [cytosol] + met-L-ala-L [cytosol]
   Genes: (47715_._148_._peg_._1432 or 47715_._148_._peg_._2502 or 47715_._148_._peg_._438) or (47715_._148_._peg_._1434 or 47715_._148_._peg_._2499 or 47715_._148_._peg_._436) or (47715_._148_._peg_._1431 or 47715_._148_._peg_._2501 or 47715_._148_._peg_._437) or (47715_._148_._peg_._1265 or 47715_._148_._peg_._1435 or 47715_._148_._peg_._1671 or 47715_._148_._peg_._434 or 47715_._148_._peg_._867 or 47715_._148_._peg_._93)

86. Dipeptide transport via ABC system (gly-asn) (rxn05546_c), EC 3.A.1.5.-
   H2O [cytosol] + ATP [cytosol] + gly-asn-L [extracellular] => ADP [cytosol] + Phosphate [cytosol] + H+ [cytosol] + gly-asn-L [cytosol]
   Genes: (47715_._148_._peg_._1432 or 47715_._148_._peg_._2502 or 47715_._148_._peg_._438) or (47715_._148_._peg_._1434 or 47715_._148_._peg_._2499 or 47715_._148_._peg_._436) or (47715_._148_._peg_._1431 or 47715_._148_._peg_._2501 or 47715_._148_._peg_._437) or (47715_._148_._peg_._1265 or 47715_._148_._peg_._1435 or 47715_._148_._peg_._1671 or 47715_._148_._peg_._434 or 47715_._148_._peg_._867 or 47715_._148_._peg_._93)

87. Potassium uptake (rxn05206_c), EC 1.A.1.-.-
   K+ [extracellular] <=> K+ [cytosol]
   Genes: 47715_._148_._peg_._2444

88. oligopeptide-transporting ATPase (rxn05543_c), EC 3.6.3.23, 3.A.1.5.-
   H2O [cytosol] + ATP [cytosol] + Ala-His [extracellular] => ADP [cytosol] + Phosphate [cytosol] + H+ [cytosol] + Ala-His [cytosol]
   Genes: (47715_._148_._peg_._1432 or 47715_._148_._peg_._2502 or 47715_._148_._peg_._438) or (47715_._148_._peg_._1434 or 47715_._148_._peg_._2499 or 47715_._148_._peg_._436) or (47715_._148_._peg_._1431 or 47715_._148_._peg_._2501 or 47715_._148_._peg_._437) or (47715_._148_._peg_._1265 or 47715_._148_._peg_._1435 or 47715_._148_._peg_._1671 or 47715_._148_._peg_._434 or 47715_._148_._peg_._867 or 47715_._148_._peg_._93)

89. thiamine transport via ABC system (rxn05177_c), EC 7.6.2.p
   H2O [cytosol] + ATP [cytosol] + Thiamin [extracellular] => ADP [cytosol] + Phosphate [cytosol] + H+ [cytosol] + Thiamin [cytosol]
   Genes: 47715_._148_._peg_._857 and 47715_._148_._peg_._858

90. Myo-inositol transporter 1 (rxn05593_c)
   H+ [extracellular] + L-Inositol [extracellular] <=> H+ [cytosol] + L-Inositol [cytosol]
   Genes: 47715_._148_._peg_._2137 or 47715_._148_._peg_._37

91. CO2 transporter via diffusion (rxn05467_c)
   CO2 [extracellular] <=> CO2 [cytosol]

92. Heme transport via ABC system (rxn05148_c)
   H2O [cytosol] + ATP [cytosol] + Heme [extracellular] => ADP [cytosol] + Phosphate [cytosol] + Heme [cytosol] + H+ [cytosol]

93. chlorideion transport out via diffusion (rxn10473_c)
   Cl- [extracellular] => Cl- [cytosol]

94. Menaquinone transport (rxn12664_c)
   Menaquinone 7 [extracellular] => Menaquinone 7 [cytosol]

95. NMN permease (rxn10181_c)
   Nicotinamide ribonucleotide [extracellular] => Nicotinamide ribonucleotide [cytosol]

96. calcium transport in/out via proton antiporter (rxn05514_c), EC 2.A.19.-.-
   Ca2+ [extracellular] + H+ [cytosol] => Ca2+ [cytosol] + H+ [extracellular]

97. Octadecanoate transport via proton symport (rxn10161_c)
   H+ [extracellular] + ocdca [extracellular] => H+ [cytosol] + ocdca [cytosol]

98. ARGt2 (rxn05303_c)
   L-Arginine [extracellular] + H+ [extracellular] => L-Arginine [cytosol] + H+ [cytosol]

99. L-valine transport in via proton symport (rxn05669_c)
   H+ [extracellular] + L-Valine [extracellular] => H+ [cytosol] + L-Valine [cytosol]

100. folate transport via proton simport (rxn05255_c)
   H+ [extracellular] + Folate [extracellular] => H+ [cytosol] + Folate [cytosol]

101. Pantothenate sodium symporter (rxn10180_c)
   PAN [extracellular] + Na+ [extracellular] => PAN [cytosol] + Na+ [cytosol]

102. spermidine transport via ABC system (rxn05175_c), EC 3.6.3.31
   H2O [cytosol] + ATP [cytosol] + Spermidine [extracellular] => ADP [cytosol] + Phosphate [cytosol] + H+ [cytosol] + Spermidine [cytosol]

103. Branched chain amino acid:H+ symporter (Isoleucine) (rxn05244_c)
   H+ [extracellular] + L-Isoleucine [extracellular] => H+ [cytosol] + L-Isoleucine [cytosol]

104. sulfate transport in via proton symport (rxn05651_c), EC 2.A.53.-.-
   Sulfate [extracellular] + H+ [extracellular] => Sulfate [cytosol] + H+ [cytosol]

105. L-tryptophan transport in via proton symport (rxn05663_c), EC 2.A.3.1.-
   L-Tryptophan [extracellular] + H+ [extracellular] => L-Tryptophan [cytosol] + H+ [cytosol]

106. Copper transport via ABC system (rxn10481_c)
   H2O [cytosol] + ATP [cytosol] + Cu2+ [extracellular] => ADP [cytosol] + Phosphate [cytosol] + Cu2+ [cytosol] + H+ [cytosol]
   Genes: 47715_._148_._peg_._1280 or 47715_._148_._peg_._154 or 47715_._148_._peg_._206

107. Copper-transporting ATPase (rxn05528_c), EC 3.6.3.-, 3.6.3.4, 3.A.3.-.-
   H2O [cytosol] + ATP [cytosol] + Cu2+ [cytosol] => ADP [cytosol] + Phosphate [cytosol] + Cu2+ [extracellular] + H+ [cytosol]
   Genes: 47715_._148_._peg_._1280 or 47715_._148_._peg_._154 or 47715_._148_._peg_._206

108. Mg2+-importing ATPase (rxn10571_c), EC 3.6.3.2, 7.2.2.m
   H2O [cytosol] + ATP [cytosol] + Mg [extracellular] => ADP [cytosol] + Phosphate [cytosol] + H+ [cytosol] + Mg [cytosol]

109. magnesium transport in/out via permease (no H+) (rxn05616_c), EC 1.A.35.-.-
   Mg [cytosol] <=> Mg [extracellular]
   Genes: 47715_._148_._peg_._1569 or 47715_._148_._peg_._540

110. monosaccharide-transporting ATPase (rxn05160_c), EC 3.6.3.17
   H2O [cytosol] + ATP [cytosol] + D-Ribose [extracellular] => ADP [cytosol] + Phosphate [cytosol] + H+ [cytosol] + D-Ribose [cytosol]
   Genes: 47715_._148_._peg_._845 and 47715_._148_._peg_._846 and 47715_._148_._peg_._847

111. D-ribose transport out via ABC system (rxn05644_c), EC 3.A.1.2.-
   H2O [cytosol] + ATP [cytosol] + D-Ribose [cytosol] => ADP [cytosol] + Phosphate [cytosol] + H+ [cytosol] + D-Ribose [extracellular]
   Genes: 47715_._148_._peg_._845 and 47715_._148_._peg_._846 and 47715_._148_._peg_._847

Genes: 47715_._148_._peg_._2314, 47715_._148_._peg_._264, 47715_._148_._peg_._265, 47715_._148_._peg_._1234, 47715_._148_._peg_._1237, 47715_._148_._peg_._2305, 47715_._148_._peg_._297, 47715_._148_._peg_._1239, 47715_._148_._peg_._1280, 47715_._148_._peg_._154, 47715_._148_._peg_._206, 47715_._148_._peg_._657, 47715_._148_._peg_._1432, 47715_._148_._peg_._2502, 47715_._148_._peg_._438, 47715_._148_._peg_._1434, 47715_._148_._peg_._2499, 47715_._148_._peg_._436, 47715_._148_._peg_._1431, 47715_._148_._peg_._2501, 47715_._148_._peg_._437, 47715_._148_._peg_._1265, 47715_._148_._peg_._1435, 47715_._148_._peg_._1671, 47715_._148_._peg_._434, 47715_._148_._peg_._867, 47715_._148_._peg_._93, 47715_._148_._peg_._1091, 47715_._148_._peg_._2544, 47715_._148_._peg_._309, 47715_._148_._peg_._2135, 47715_._148_._peg_._996, 47715_._148_._peg_._1640, 47715_._148_._peg_._1638, 47715_._148_._peg_._1639, 47715_._148_._peg_._2550, 47715_._148_._peg_._2552, 47715_._148_._peg_._20, 47715_._148_._peg_._1481, 47715_._148_._peg_._2001, 47715_._148_._peg_._2077, 47715_._148_._peg_._2226, 47715_._148_._peg_._568, 47715_._148_._peg_._934, 47715_._148_._peg_._571, 47715_._148_._peg_._572, 47715_._148_._peg_._569, 47715_._148_._peg_._570, 47715_._148_._peg_._2313, 47715_._148_._peg_._207, 47715_._148_._peg_._18, 47715_._148_._peg_._396, 47715_._148_._peg_._2083, 47715_._148_._peg_._1624, 47715_._148_._peg_._2174, 47715_._148_._peg_._2173, 47715_._148_._peg_._810, 47715_._148_._peg_._2248, 47715_._148_._peg_._1825, 47715_._148_._peg_._345, 47715_._148_._peg_._1826, 47715_._148_._peg_._346, 47715_._148_._peg_._347, 47715_._148_._peg_._1496, 47715_._148_._peg_._2895, 47715_._148_._peg_._896, 47715_._148_._peg_._1498, 47715_._148_._peg_._894, 47715_._148_._peg_._1107, 47715_._148_._peg_._1020, 47715_._148_._peg_._616, 47715_._148_._peg_._1586, 47715_._148_._peg_._1588, 47715_._148_._peg_._1705, 47715_._148_._peg_._1617, 47715_._148_._peg_._1707, 47715_._148_._peg_._1706, 47715_._148_._peg_._845, 47715_._148_._peg_._846, 47715_._148_._peg_._847, 47715_._148_._peg_._2648, 47715_._148_._peg_._759, 47715_._148_._peg_._2395, 47715_._148_._peg_._1471, 47715_._148_._peg_._1972, 47715_._148_._peg_._2460, 47715_._148_._peg_._1569, 47715_._148_._peg_._540, 47715_._148_._peg_._1456, 47715_._148_._peg_._1980, 47715_._148_._peg_._1981, 47715_._148_._peg_._1982, 47715_._148_._peg_._2789, 47715_._148_._peg_._2520, 47715_._148_._peg_._490, 47715_._148_._peg_._2444, 47715_._148_._peg_._857, 47715_._148_._peg_._858, 47715_._148_._peg_._129, 47715_._148_._peg_._1692, 47715_._148_._peg_._2183, 47715_._148_._peg_._2262, 47715_._148_._peg_._423, 47715_._148_._peg_._788, 47715_._148_._peg_._131, 47715_._148_._peg_._1695, 47715_._148_._peg_._2177, 47715_._148_._peg_._2263, 47715_._148_._peg_._427, 47715_._148_._peg_._132, 47715_._148_._peg_._1694, 47715_._148_._peg_._2178, 47715_._148_._peg_._2261, 47715_._148_._peg_._2360, 47715_._148_._peg_._790, 47715_._148_._peg_._2137, 47715_._148_._peg_._37